Path2Models BMID000000141227: Tropane, piperidine and pyridine alkaloid biosynthesis
Organism: Coxiella burnetii (strain CbuG_Q212)
2 reactions and 2 genes.
The model assigns no subsystems; reactions are grouped by the KEGG pathway of their KEGG reaction, so a group may be only a fragment of its pathway. Arrows are two-way because the pipeline did not curate directions.

- 2-oxoglutarate + L-phenylalanine ⇌ keto-phenylpyruvate + L-glutamate in the intracellular. L-Phenylalanine:2-oxoglutarate aminotransferase (EC 2.6.1.1, 2.6.1.24, 2.6.1.42, 2.6.1.5, 2.6.1.57, 2.6.1.58, 2.6.1.60, 2.6.1.7, 2.6.1.9), encoded by CbuG_1477 or MetaCyc_GC8S_1476_MONOMER.
- pyruvate + L-phenylalanine ⇌ keto-phenylpyruvate + L-alanine zwitterion in the intracellular. L-phenylalanine:pyruvate aminotransferase (EC 2.6.1.58), encoded by CbuG_1477.